# Metabolic pathways - Mycobacterium tuberculosis CCDC5079 (part 6 of 8)
KEGG pathway mte01100
Organism: Mycobacterium tuberculosis CCDC5079 (Prokaryotes > Bacteria > Actinomycetota > Mycobacterium)
The steps and any description are KEGG's general ones. This genome's genes are matched to them by orthology.

## Further reactions
- L-Glutamate 5-semialdehyde <=> L-Glutamate. L-Glutamate 5-semialdehyde + NADP+ + H2O <=> L-Glutamate + NADPH + H+ (R13148, EC 1.2.1.88). Catalysed by 1-pyrroline-5-carboxylate dehydrogenase: CCDC5079_1098.
- GDP-4-dehydro-6-deoxy-D-mannose <=> GDP-L-fucose. GDP-L-fucose + NADP+ <=> GDP-4-dehydro-6-deoxy-D-mannose + NADPH + H+ (R05692, EC 1.1.1.271). Catalysed by GDP-L-fucose synthase: CCDC5079_1408.
- Hexadecanoic acid <=> Palmitoyl-CoA. ATP + Hexadecanoic acid + CoA <=> AMP + Palmitoyl-CoA + Diphosphate (R01280, EC 6.2.1.3). Catalysed by long-chain-fatty-acid---CoA ligase: CCDC5079_2023.
- Ubiquinone + NADH + H+ => Ubiquinol + NAD+. Ubiquinone + NADH + H+ + 4 H+ <=> Ubiquinol + NAD+ + 4 H+ (R11945, EC 7.1.1.2). Catalysed by NADH-quinone oxidoreductase subunit A: CCDC5079_2900; NADH-quinone oxidoreductase subunit B: CCDC5079_2901; NADH-quinone oxidoreductase subunit C: CCDC5079_2902; NADH-quinone oxidoreductase subunit D: CCDC5079_2903; NADH-quinone oxidoreductase subunit E: CCDC5079_2904; NADH-quinone oxidoreductase subunit F: CCDC5079_2905; NADH-quinone oxidoreductase subunit G: CCDC5079_2906; NADH-quinone oxidoreductase subunit H: CCDC5079_2907; NADH-quinone oxidoreductase subunit I: CCDC5079_2908; NADH-quinone oxidoreductase subunit J: CCDC5079_2909; NADH-quinone oxidoreductase subunit L: CCDC5079_2910; NADH-quinone oxidoreductase subunit M: CCDC5079_2911; NADH-quinone oxidoreductase subunit N: CCDC5079_2912.
- D-Ribose 5-phosphate <=> 5-Phospho-alpha-D-ribose 1-diphosphate. ATP + D-Ribose 5-phosphate <=> AMP + 5-Phospho-alpha-D-ribose 1-diphosphate (R01049, EC 2.7.6.1). Catalysed by ribose-phosphate pyrophosphokinase: CCDC5079_0940.
- D-Ribose 5-phosphate + D-Glyceraldehyde 3-phosphate + L-Glutamine <=> Pyridoxal phosphate. D-Ribose 5-phosphate + D-Glyceraldehyde 3-phosphate + L-Glutamine <=> Pyridoxal phosphate + L-Glutamate + 3 H2O + Orthophosphate (R10089, EC 4.3.3.6). Catalysed by pyridoxal 5'-phosphate synthase pdxS subunit: CCDC5079_2404; pyridoxal 5'-phosphate synthase pdxT subunit: CCDC5079_2402.
- 2-Oxoadipate <=> Glutaryl-CoA. 2-Oxoadipate + CoA + NAD+ <=> Glutaryl-CoA + CO2 + NADH + H+ (R01933, EC 1.2.1.-). Catalysed by dihydrolipoyl dehydrogenase: CCDC5079_0434; 2-oxoglutarate dehydrogenase E2 component (dihydrolipoamide succinyltransferase): CCDC5079_2050.
- Malonyl-[acyl-carrier protein] + Hexadecanoyl-[acp] <=> 3-Oxostearoyl-[acp]. Hexadecanoyl-[acp] + Malonyl-[acyl-carrier protein] <=> 3-Oxostearoyl-[acp] + Acyl-carrier protein + CO2 (R07762, EC 2.3.1.-). Catalysed by fatty acid synthase, bacteria type: CCDC5079_2326.
- 3-Oxostearoyl-[acp] <=> (3R)-3-Hydroxyoctadecanoyl-[acyl-carrier protein]. 3-Oxostearoyl-[acp] + NADPH + H+ <=> (3R)-3-Hydroxyoctadecanoyl-[acyl-carrier protein] + NADP+ (R07763, EC 1.1.1.100, 2.3.1.-). Catalysed by 3-oxoacyl-[acyl-carrier protein] reductase: CCDC5079_0226, CCDC5079_1250, CCDC5079_3300; fatty acid synthase, bacteria type: CCDC5079_2326.
- (3R)-3-Hydroxyoctadecanoyl-[acyl-carrier protein] <=> (2E)-Octadecenoyl-[acp]. (3R)-3-Hydroxyoctadecanoyl-[acyl-carrier protein] <=> (2E)-Octadecenoyl-[acp] + H2O (R07764, EC 2.3.1.-). Catalysed by fatty acid synthase, bacteria type: CCDC5079_2326.
- (2E)-Octadecenoyl-[acp] <=> Octadecanoyl-[acyl-carrier protein]. (2E)-Octadecenoyl-[acp] + NADH + H+ <=> Octadecanoyl-[acyl-carrier protein] + NAD+ (R07765, EC 2.3.1.-). Catalysed by fatty acid synthase, bacteria type: CCDC5079_2326.
- Retinol <=> Retinal. Retinol + NAD+ <=> Retinal + NADH + H+ (R02124, EC 1.1.1.1). Catalysed by alcohol dehydrogenase: CCDC5079_1427; S-(hydroxymethyl)glutathione dehydrogenase / alcohol dehydrogenase: CCDC5079_0704; alcohol dehydrogenase, propanol-preferring: CCDC5079_1719.
- CoA <=> Acyl-carrier protein. CoA + Apo-[acyl-carrier protein] <=> Adenosine 3',5'-bisphosphate + Acyl-carrier protein (R01625, EC 2.7.8.7). Catalysed by holo-[acyl-carrier protein] synthase: CCDC5079_2325.
- Pantetheine 4'-phosphate <=> Dephospho-CoA. Dephospho-CoA + H2O <=> Pantetheine 4'-phosphate + AMP (R03036, EC 3.6.1.9). Catalysed by nucleoside triphosphate diphosphatase: CCDC5079_0944.
- Hexadecanoyl-[acp] <=> Hexadecenoyl-[acyl-carrier protein]. Hexadecanoyl-[acp] + 2 Reduced ferredoxin + Oxygen + 2 H+ <=> Hexadecenoyl-[acyl-carrier protein] + 2 Oxidized ferredoxin + 2 H2O (R08161, EC 1.14.19.2). Catalysed by acyl-[acyl-carrier protein] desaturase: CCDC5079_0761; acyl-[acyl-carrier protein] desaturase: CCDC5079_1010.
- Hexadecanoyl-[acp] <=> Palmitoyl-CoA. Hexadecanoyl-[acp] + CoA <=> Palmitoyl-CoA + Acyl-carrier protein (R10700, EC 2.3.1.-). Catalysed by fatty acid synthase, bacteria type: CCDC5079_2326.
- Acetoacetyl-CoA <=> Acetoacetate. Succinyl-CoA + Acetoacetate <=> Succinate + Acetoacetyl-CoA (R00410, EC 2.8.3.5). Catalysed by 3-oxoacid CoA-transferase subunit A: CCDC5079_2308; 3-oxoacid CoA-transferase subunit B: CCDC5079_2307.
- Acetoacetyl-CoA <=> (S)-3-Hydroxybutanoyl-CoA. (S)-3-Hydroxybutanoyl-CoA + NADP+ <=> Acetoacetyl-CoA + NADPH + H+ (R01976, EC 1.1.1.157). Catalysed by 3-hydroxybutyryl-CoA dehydrogenase: CCDC5079_0439, CCDC5079_1591.
- (S)-3-Hydroxybutanoyl-CoA <=> (R)-3-Hydroxybutanoyl-CoA (R03276, EC 5.1.2.3). Catalysed by 3-hydroxyacyl-CoA dehydrogenase / enoyl-CoA hydratase / 3-hydroxybutyryl-CoA epimerase: CCDC5079_0795.
- 3-Oxopropanoate <=> beta-Alanine. beta-Alanine + 2-Oxoglutarate <=> 3-Oxopropanoate + L-Glutamate (R00908, EC 2.6.1.19). Catalysed by 4-aminobutyrate aminotransferase / (S)-3-amino-2-methylpropionate transaminase / 5-aminovalerate transaminase: CCDC5079_2388.
- Propanoyl-CoA <=> Propanoyl phosphate. Propanoyl-CoA + Orthophosphate <=> Propanoyl phosphate + CoA (R00921, EC 2.3.1.8). Catalysed by phosphate acetyltransferase: CCDC5079_0382.
- Propanoyl-CoA <=> 2-Methylacetoacetyl-CoA. Propanoyl-CoA + Acetyl-CoA <=> CoA + 2-Methylacetoacetyl-CoA (R00927, EC 2.3.1.16). Catalysed by acetyl-CoA acyltransferase: CCDC5079_2559.
- Propanoyl-CoA <=> Enzyme N6-(S-propyldihydrolipoyl)lysine. Propanoyl-CoA + Enzyme N6-(dihydrolipoyl)lysine <=> CoA + Enzyme N6-(S-propyldihydrolipoyl)lysine (R10998, EC 2.3.1.168). Catalysed by 2-oxoisovalerate dehydrogenase E2 component (dihydrolipoyl transacylase): CCDC5079_2299.
- 2,5-Dichloro-4-oxohex-2-enedioate <=> 2,5-Dichloro-carboxymethylenebut-2-en-4-olide. 2,5-Dichloro-carboxymethylenebut-2-en-4-olide + H2O <=> 2,5-Dichloro-4-oxohex-2-enedioate (R06835, EC 3.1.1.45). Catalysed by carboxymethylenebutenolidase: CCDC5079_1903, CCDC5079_2536.
- L-Glutamate <=> L-Glutamine. L-Glutamine + H2O <=> L-Glutamate + Ammonia (R00256, EC 3.5.1.2, 6.3.5.5). Catalysed by carbamoyl-phosphate synthase large subunit: CCDC5079_1283, CCDC5079_1284; carbamoyl-phosphate synthase small subunit: CCDC5079_1282; phosphoribosylformylglycinamidine synthase subunit PurQ / glutaminase: CCDC5079_0729.
- L-Glutamate <=> D-Glutamate (R00260, EC 5.1.1.3). Catalysed by glutamate racemase: CCDC5079_1239.
- 2-Oxoglutarate <=> L-Glutamate. 2 L-Glutamate + NADP+ <=> L-Glutamine + 2-Oxoglutarate + NADPH + H+ (R00114, EC 1.4.1.13). Catalysed by glutamate synthase (NADPH) large chain: CCDC5079_3587; glutamate synthase (NADPH) small chain: CCDC5079_3585.
- L-Glutamate <=> (S)-1-Pyrroline-5-carboxylate. (S)-1-Pyrroline-5-carboxylate + NAD+ + 2 H2O <=> L-Glutamate + NADH + H+ (R00707, EC 1.2.1.88). Catalysed by 1-pyrroline-5-carboxylate dehydrogenase: CCDC5079_1098.
- 2-Oxoglutarate <=> L-Glutamate. L-Glutamate + NAD+ + H2O <=> 2-Oxoglutarate + Ammonia + NADH + H+ (R00243, EC 1.4.1.2). Catalysed by glutamate dehydrogenase: CCDC5079_2285.
- Glycine + 2-Oxoglutarate <=> Glyoxylate + L-Glutamate. Glycine + H2O + Oxygen <=> Glyoxylate + Ammonia + Hydrogen peroxide (R00366, EC 1.4.3.3). Catalysed by D-amino-acid oxidase: CCDC5079_1761.
- L-erythro-4-Hydroxyglutamate <=> L-1-Pyrroline-3-hydroxy-5-carboxylate. L-1-Pyrroline-3-hydroxy-5-carboxylate + NAD+ + 2 H2O <=> L-erythro-4-Hydroxyglutamate + NADH + H+ (R04444, EC 1.2.1.88). Catalysed by 1-pyrroline-5-carboxylate dehydrogenase: CCDC5079_1098.
- L-erythro-4-Hydroxyglutamate <=> L-1-Pyrroline-3-hydroxy-5-carboxylate. L-1-Pyrroline-3-hydroxy-5-carboxylate + NADP+ + 2 H2O <=> L-erythro-4-Hydroxyglutamate + NADPH + H+ (R04445, EC 1.2.1.88). Catalysed by 1-pyrroline-5-carboxylate dehydrogenase: CCDC5079_1098.
- L-erythro-4-Hydroxyglutamate <=> L-4-Hydroxyglutamate semialdehyde. L-erythro-4-Hydroxyglutamate + NADH + H+ <=> L-4-Hydroxyglutamate semialdehyde + NAD+ + H2O (R05051, EC 1.2.1.88). Catalysed by 1-pyrroline-5-carboxylate dehydrogenase: CCDC5079_1098.
- Glyoxylate <=> Glycolate. Glycolate + Acceptor <=> Glyoxylate + Reduced acceptor (R00476, EC 1.1.99.14). Catalysed by glycolate dehydrogenase FAD-linked subunit: CCDC5079_1160, CCDC5079_2111.
- Pyruvate <=> (S)-Lactate. (S)-Lactate + 2 Ferricytochrome c <=> Pyruvate + 2 Ferrocytochrome c + 2 H+ (R00196, EC 1.1.2.3). Catalysed by L-lactate dehydrogenase (cytochrome): CCDC5079_1729.
- Acetate <=> Acetyl adenylate. ATP + Acetate <=> Diphosphate + Acetyl adenylate (R00316, EC 6.2.1.1). Catalysed by acetyl-CoA synthetase: CCDC5079_3397.
- Acetyl adenylate <=> Acetyl-CoA. Acetyl adenylate + CoA <=> AMP + Acetyl-CoA (R00236, EC 6.2.1.1). Catalysed by acetyl-CoA synthetase: CCDC5079_3397.
- Acetaldehyde <=> Acetate. Acetaldehyde + NAD+ + H2O <=> Acetate + NADH + H+ (R00710, EC 1.2.1.3). Catalysed by aldehyde dehydrogenase (NAD+): CCDC5079_0133, CCDC5079_0208, CCDC5079_0710, CCDC5079_3040.
- Acetaldehyde <=> Acetate. Acetaldehyde + NADP+ + H2O <=> Acetate + NADPH + H+ (R00711, EC 1.2.1.-). Catalysed by aldehyde dehydrogenase: CCDC5079_0431.
- Pyruvate <=> L-Cysteine. L-Cysteine + H2O <=> Hydrogen sulfide + Pyruvate + Ammonia (R00782, EC 4.4.1.13). Catalysed by cysteine-S-conjugate beta-lyase: CCDC5079_0065, CCDC5079_2121.
- L-Cystine <=> Thiocysteine. L-Cystine + H2O <=> Pyruvate + Ammonia + Thiocysteine (R02408, EC 4.4.1.13). Catalysed by cysteine-S-conjugate beta-lyase: CCDC5079_0065, CCDC5079_2121.
- D-Alanine <=> D-Alanyl-D-alanine. ATP + 2 D-Alanine <=> ADP + Orthophosphate + D-Alanyl-D-alanine (R01150, EC 6.3.2.4). Catalysed by D-alanine-D-alanine ligase: CCDC5079_2737.
- Pyruvate <=> Mercaptopyruvate. Mercaptopyruvate + Thioredoxin <=> Hydrogen sulfide + Pyruvate + Thioredoxin disulfide (R03105, EC 2.8.1.2). Catalysed by thiosulfate/3-mercaptopyruvate sulfurtransferase: CCDC5079_0752, CCDC5079_2119, CCDC5079_2870, CCDC5079_3030.
- L-Cysteine + [Enzyme]-cysteine <=> [Enzyme]-S-sulfanylcysteine. [Enzyme]-cysteine + L-Cysteine <=> [Enzyme]-S-sulfanylcysteine + L-Alanine (R07460, EC 2.8.1.7). Catalysed by cysteine desulfurase: CCDC5079_2781.
- 3-Sulfino-L-alanine <=> Hypotaurine. 3-Sulfino-L-alanine <=> Hypotaurine + CO2 (R02466, EC 4.1.1.15). Catalysed by glutamate decarboxylase: CCDC5079_3178.
- Taurine <=> L-Cysteate. L-Cysteate <=> Taurine + CO2 (R01682, EC 4.1.1.15). Catalysed by glutamate decarboxylase: CCDC5079_3178.
- Phosphoenolpyruvate <=> Pyruvate. Nucleoside triphosphate + Pyruvate <=> NDP + Phosphoenolpyruvate (R02320, EC 2.7.1.40). Catalysed by pyruvate kinase: CCDC5079_1494.
- Phosphoenolpyruvate <=> Enolpyruvoyl-2-diphospho-5'-guanosine. Phosphoenolpyruvate + GTP <=> Enolpyruvoyl-2-diphospho-5'-guanosine + Diphosphate (R12646, EC 2.7.7.105). Catalysed by 2-phospho-L-lactate/phosphoenolpyruvate guanylyltransferase: CCDC5079_2739.
- Enolpyruvoyl-2-diphospho-5'-guanosine <=> Dehydro coenzyme F420-0. Enolpyruvoyl-2-diphospho-5'-guanosine + 7,8-Didemethyl-8-hydroxy-5-deazariboflavin <=> GMP + Dehydro coenzyme F420-0 (R12648, EC 2.7.8.28). Catalysed by LPPG:FO 2-phospho-L-lactate transferase: CCDC5079_3009.
- Dehydro coenzyme F420-0 <=> Coenzyme F420-0. Coenzyme F420-0 + FMN <=> Dehydro coenzyme F420-0 + Reduced FMN (R12720, EC 1.3.8.17). Catalysed by dehydro coenzyme F420 reductase / coenzyme F420-0:L-glutamate ligase / coenzyme F420-1:gamma-L-glutamate ligase: CCDC5079_3010.
- Oxaloacetate <=> L-Aspartate. L-Aspartate + H2O + Oxygen <=> Oxaloacetate + Ammonia + Hydrogen peroxide (R00357, EC 1.4.3.16). Catalysed by L-aspartate oxidase: CCDC5079_1472.
- 2-Oxoglutarate <=> Succinyl-CoA. 2-Oxoglutarate + CoA + NAD+ <=> Succinyl-CoA + CO2 + NADH + H+ (R08549, EC 1.2.1.105). Catalysed by dihydrolipoyl dehydrogenase: CCDC5079_0434; 2-oxoglutarate dehydrogenase E2 component (dihydrolipoamide succinyltransferase): CCDC5079_2050; multifunctional 2-oxoglutarate metabolism enzyme: CCDC5079_1152.
- D-Glutamate <=> D-Glutamine. D-Glutamine + H2O <=> D-Glutamate + Ammonia (R01579, EC 3.5.1.2). Catalysed by phosphoribosylformylglycinamidine synthase subunit PurQ / glutaminase: CCDC5079_0729.
- Lanosterol <=> 4,4-Dimethyl-5alpha-cholesta-8,14,24-trien-3beta-ol. Lanosterol + 6 Reduced ferredoxin + 6 H+ + 3 Oxygen <=> 4,4-Dimethyl-5alpha-cholesta-8,14,24-trien-3beta-ol + Formate + 6 Oxidized ferredoxin + 4 H2O (R12323, EC 1.14.15.36). Catalysed by sterol 14alpha-demethylase: CCDC5079_0706.
- 2-Methylpropanoyl-CoA <=> 2-Methylprop-2-enoyl-CoA. 2-Methylpropanoyl-CoA + Acceptor <=> 2-Methylprop-2-enoyl-CoA + Reduced acceptor (R02661, EC 1.3.8.5, 1.3.8.7). Catalysed by acyl-CoA dehydrogenase: CCDC5079_0117, CCDC5079_0140, CCDC5079_0216, CCDC5079_0900, CCDC5079_2895; short-chain 2-methylacyl-CoA dehydrogenase: CCDC5079_2304.
- 2-Methylprop-2-enoyl-CoA <=> (S)-3-Hydroxyisobutyryl-CoA. 2-Methylprop-2-enoyl-CoA + H2O <=> (S)-3-Hydroxyisobutyryl-CoA (R04224, EC 4.2.1.17). Catalysed by enoyl-CoA hydratase: CCDC5079_0207, CCDC5079_0428, CCDC5079_0589, CCDC5079_0625, CCDC5079_0627, CCDC5079_0836, CCDC5079_0896, CCDC5079_0988, CCDC5079_0989, CCDC5079_1054, CCDC5079_1055, CCDC5079_1368, CCDC5079_1789, CCDC5079_2292, CCDC5079_2462, CCDC5079_2592, CCDC5079_2796, CCDC5079_3121, CCDC5079_3257, CCDC5079_3291, CCDC5079_3502; 3-hydroxyacyl-CoA dehydrogenase / enoyl-CoA hydratase / 3-hydroxybutyryl-CoA epimerase: CCDC5079_0795.
- (S)-3-Hydroxyisobutyrate <=> (S)-Methylmalonate semialdehyde. (S)-3-Hydroxyisobutyrate + NAD+ <=> (S)-Methylmalonate semialdehyde + NADH + H+ (R05066, EC 1.1.1.31). Catalysed by 3-hydroxyisobutyrate dehydrogenase: CCDC5079_0694.
- (S)-Methylmalonate semialdehyde <=> Propanoyl-CoA. (S)-Methylmalonate semialdehyde + CoA + NAD+ <=> Propanoyl-CoA + CO2 + NADH + H+ (R00935, EC 1.2.1.27). Catalysed by malonate-semialdehyde dehydrogenase (acetylating) / methylmalonate-semialdehyde dehydrogenase: CCDC5079_0696.
- (S)-Methylmalonate semialdehyde <=> Methylmalonate. (S)-Methylmalonate semialdehyde + NAD+ + H2O <=> Methylmalonate + NADH + H+ (R03869, EC 1.2.1.3). Catalysed by aldehyde dehydrogenase (NAD+): CCDC5079_0133, CCDC5079_0208, CCDC5079_0710, CCDC5079_3040.
- (S)-Methylmalonate semialdehyde <=> L-3-Aminoisobutanoate. L-3-Aminoisobutanoate + 2-Oxoglutarate <=> (S)-Methylmalonate semialdehyde + L-Glutamate (R04188, EC 2.6.1.22). Catalysed by 4-aminobutyrate aminotransferase / (S)-3-amino-2-methylpropionate transaminase / 5-aminovalerate transaminase: CCDC5079_2388.
- 2-Methylpropanoyl-CoA <=> [Dihydrolipoyllysine-residue (2-methylpropanoyl)transferase] S-(2-methylpropanoyl)dihydrolipoyllysine. 2-Methylpropanoyl-CoA + Enzyme N6-(dihydrolipoyl)lysine <=> CoA + [Dihydrolipoyllysine-residue (2-methylpropanoyl)transferase] S-(2-methylpropanoyl)dihydrolipoyllysine (R02662, EC 2.3.1.168). Catalysed by 2-oxoisovalerate dehydrogenase E2 component (dihydrolipoyl transacylase): CCDC5079_2299.
- 2-Phenylacetamide <=> Phenylacetic acid. 2-Phenylacetamide + H2O <=> Phenylacetic acid + Ammonia (R02540, EC 3.5.1.4). Catalysed by amidase: CCDC5079_1167, CCDC5079_2185, CCDC5079_2647, CCDC5079_2929, CCDC5079_3122.
- L-Phenylalanine <=> 2-Phenylacetamide. L-Phenylalanine + Oxygen <=> 2-Phenylacetamide + CO2 (R00698, EC 1.11.1.21). Catalysed by catalase-peroxidase: CCDC5079_1764.
- Mandelonitrile <=> Prunasin. Prunasin + H2O <=> Mandelonitrile + D-Glucose (R02558, EC 3.2.1.21). Catalysed by beta-glucosidase: CCDC5079_0172.
- Prunasin <=> Amygdalin. Prunasin + D-Glucose <=> Amygdalin + H2O (R02985, EC 3.2.1.21). Catalysed by beta-glucosidase: CCDC5079_0172.
- Quercetin <=> Isoquercitrin. Isoquercitrin + H2O <=> Quercetin + beta-D-Glucose (R13065, EC 3.2.1.21). Catalysed by beta-glucosidase: CCDC5079_0172.
- 4-Coumaryl alcohol <=> p-Hydroxyphenyl lignin (R04007, EC 1.11.1.21). Catalysed by catalase-peroxidase: CCDC5079_1764.
- Coniferyl alcohol <=> Guaiacyl lignin (R02596, EC 1.11.1.21). Catalysed by catalase-peroxidase: CCDC5079_1764.
- Sinapyl alcohol <=> Syringyl lignin (R03919, EC 1.11.1.21). Catalysed by catalase-peroxidase: CCDC5079_1764.
- Itaconate <=> Itaconyl-CoA. ATP + Itaconate + CoA <=> ADP + Orthophosphate + Itaconyl-CoA (R02404, EC 6.2.1.5). Catalysed by succinyl-CoA synthetase alpha subunit: CCDC5079_0878; succinyl-CoA synthetase beta subunit: CCDC5079_0877.
- D-Fructose 6-phosphate <=> D-Fructose 1,6-bisphosphate. Diphosphate + D-Fructose 6-phosphate <=> Orthophosphate + D-Fructose 1,6-bisphosphate (R00764, EC 2.7.1.90). Catalysed by ATP-dependent phosphofructokinase / diphosphate-dependent phosphofructokinase: CCDC5079_2765.
- GTP <=> GMP. GTP + H2O <=> GMP + Diphosphate (R00426, EC 3.6.1.9). Catalysed by nucleoside triphosphate diphosphatase: CCDC5079_0944.
- GTP <=> Guanosine 3'-diphosphate 5'-triphosphate. ATP + GTP <=> AMP + Guanosine 3'-diphosphate 5'-triphosphate (R00429, EC 2.7.6.5). Catalysed by GTP diphosphokinase / guanosine-3',5'-bis(diphosphate) 3'-diphosphatase: CCDC5079_2382.
- Guanosine 3'-diphosphate 5'-triphosphate <=> Guanosine 3',5'-bis(diphosphate). Guanosine 3'-diphosphate 5'-triphosphate + H2O <=> Guanosine 3',5'-bis(diphosphate) + Orthophosphate (R03409, EC 3.6.1.11, 3.6.1.40). Catalysed by exopolyphosphatase / guanosine-5'-triphosphate,3'-diphosphate pyrophosphatase: CCDC5079_0466, CCDC5079_0949.
- Guanosine 3',5'-bis(diphosphate) <=> GDP. Guanosine 3',5'-bis(diphosphate) + H2O <=> GDP + Diphosphate (R00336, EC 3.1.7.2). Catalysed by GTP diphosphokinase / guanosine-3',5'-bis(diphosphate) 3'-diphosphatase: CCDC5079_2382.
- GDP <=> GTP. GTP + Pyruvate <=> GDP + Phosphoenolpyruvate (R00430, EC 2.7.1.40). Catalysed by pyruvate kinase: CCDC5079_1494.
- GTP <=> 3',5'-Cyclic GMP. GTP <=> 3',5'-Cyclic GMP + Diphosphate (R00434, EC 4.6.1.1). Catalysed by adenylate cyclase: CCDC5079_1168, CCDC5079_1501, CCDC5079_3379.
- Guanine <=> GMP. GMP + Diphosphate <=> Guanine + 5-Phospho-alpha-D-ribose 1-diphosphate (R01229, EC 2.4.2.8). Catalysed by hypoxanthine phosphoribosyltransferase: CCDC5079_3359.
- Xanthine <=> Xanthosine 5'-phosphate. Xanthosine 5'-phosphate + Diphosphate <=> Xanthine + 5-Phospho-alpha-D-ribose 1-diphosphate (R02142, EC 2.4.2.8). Catalysed by hypoxanthine phosphoribosyltransferase: CCDC5079_3359.
- Xanthosine <=> Xanthine. Xanthosine + Orthophosphate <=> Xanthine + alpha-D-Ribose 1-phosphate (R02297, EC 2.4.2.1). Catalysed by purine-nucleoside phosphorylase: CCDC5079_3055.
- 1,7-Dimethylxanthine <=> 5-Acetylamino-6-formylamino-3-methyluracil (R07940, EC 2.3.1.5). Catalysed by arylamine N-acetyltransferase: CCDC5079_3307.
- dGTP <=> dGMP. dGTP + H2O <=> dGMP + Diphosphate (R01855, EC 3.6.1.-). Catalysed by XTP/dITP diphosphohydrolase: CCDC5079_1242.
- dGTP <=> Deoxyguanosine. dGTP + H2O <=> Deoxyguanosine + Triphosphate (R01856, EC 3.1.5.1). Catalysed by dGTPase: CCDC5079_2169.
- Deoxyguanosine <=> Guanine. Deoxyguanosine + Orthophosphate <=> Guanine + 2-Deoxy-D-ribose 1-phosphate (R01969, EC 2.4.2.1). Catalysed by purine-nucleoside phosphorylase: CCDC5079_3055.
- Dihydrofolate <=> Folate. Dihydrofolate + NAD+ <=> Folate + NADH + H+ (R02235, EC 1.5.1.3). Catalysed by dihydrofolate reductase: CCDC5079_2534.
- Folate <=> Tetrahydrofolate. Tetrahydrofolate + 2 NAD+ <=> Folate + 2 NADH + 2 H+ (R00937, EC 1.5.1.3). Catalysed by dihydrofolate reductase: CCDC5079_2534.
- Tetrahydrofolate <=> 10-Formyltetrahydrofolate. 10-Formyltetrahydrofolate + H2O <=> Formate + Tetrahydrofolate (R00944, EC 3.5.1.10). Catalysed by formyltetrahydrofolate deformylase: CCDC5079_2721.
- Folinic acid <=> 5,10-Methenyltetrahydrofolate. ATP + Folinic acid + H+ <=> ADP + Orthophosphate + 5,10-Methenyltetrahydrofolate (R02301, EC 6.3.3.2). Catalysed by 5-formyltetrahydrofolate cyclo-ligase: CCDC5079_0916.
- Tetrahydrofolate <=> 10-Formyltetrahydrofolate. L-Methionyl-tRNA + 10-Formyltetrahydrofolate <=> Tetrahydrofolate + N-Formylmethionyl-tRNA (R03940, EC 2.1.2.9). Catalysed by methionyl-tRNA formyltransferase: CCDC5079_1305.
- Tetrahydrofolate <=> 5,10-Methenyltetrahydrofolate. 5'-Phosphoribosylglycinamide + 5,10-Methenyltetrahydrofolate + H2O <=> 5'-Phosphoribosyl-N-formylglycinamide + Tetrahydrofolate (R04326, EC 2.1.2.2). Catalysed by phosphoribosylglycinamide formyltransferase 1: CCDC5079_0882.
- Folate <=> Tetrahydrofolate. Tetrahydrofolate + 2 NADP+ <=> Folate + 2 NADPH + 2 H+ (R00940, EC 1.5.1.3). Catalysed by dihydrofolate reductase: CCDC5079_2534.
- Dihydrofolate <=> Folate. Dihydrofolate + NADP+ <=> Folate + NADPH + H+ (R02236, EC 1.5.1.3). Catalysed by dihydrofolate reductase: CCDC5079_2534.
- L-Methionine <=> Methanethiol. O-Acetyl-L-homoserine + Methanethiol <=> L-Methionine + Acetate (R00651, EC 2.5.1.49). Catalysed by O-acetylhomoserine (thiol)-lyase: CCDC5079_3089.
- Thiosulfate <=> Sulfite. Thiosulfate + Cyanide ion <=> Sulfite + Thiocyanate (R01931, EC 2.8.1.1). Catalysed by thiosulfate/3-mercaptopyruvate sulfurtransferase: CCDC5079_0752, CCDC5079_2119, CCDC5079_2870, CCDC5079_3030.
- Adenylyl sulfate <=> P1,P4-Bis(5'-adenosyl)tetraphosphate. Adenylyl sulfate + ATP <=> Sulfate + P1,P4-Bis(5'-adenosyl)tetraphosphate (R01618, EC 2.7.7.53). Catalysed by ATP adenylyltransferase: CCDC5079_2411.
- AMP <=> Adenosine. ATP + Adenosine <=> ADP + AMP (R00185, EC 2.7.1.20). Catalysed by adenosine kinase: CCDC5079_2037.
- Adenosine <=> Adenine. Adenosine + Orthophosphate <=> Adenine + alpha-D-Ribose 1-phosphate (R01561, EC 2.4.2.1). Catalysed by purine-nucleoside phosphorylase: CCDC5079_3055; purine-nucleoside/S-methyl-5'-thioadenosine phosphorylase / adenosine deaminase: CCDC5079_1986.
- AMP <=> Adenine. AMP + Diphosphate <=> Adenine + 5-Phospho-alpha-D-ribose 1-diphosphate (R00190, EC 2.4.2.7). Catalysed by adenine phosphoribosyltransferase: CCDC5079_2383.
- P1,P4-Bis(5'-adenosyl)tetraphosphate <=> ADP. ADP + ATP <=> Orthophosphate + P1,P4-Bis(5'-adenosyl)tetraphosphate (R00126, EC 2.7.7.53). Catalysed by ATP adenylyltransferase: CCDC5079_2411.
- ATP <=> AMP. ATP + H2O <=> AMP + Diphosphate (R00087, EC 3.6.1.9). Catalysed by nucleoside triphosphate diphosphatase: CCDC5079_0944.
- ATP <=> 3',5'-Cyclic AMP. ATP <=> 3',5'-Cyclic AMP + Diphosphate (R00089, EC 4.6.1.1). Catalysed by adenylate cyclase: CCDC5079_1168, CCDC5079_1501, CCDC5079_3379.
- dATP <=> dADP. dATP + Pyruvate <=> dADP + Phosphoenolpyruvate (R01138, EC 2.7.1.40). Catalysed by pyruvate kinase: CCDC5079_1494.
- dADP <=> dAMP. ATP + dAMP <=> ADP + dADP (R01547, EC 2.7.4.3). Catalysed by adenylate kinase: CCDC5079_0679.
- Deoxyadenosine <=> Deoxyinosine. Deoxyadenosine + H2O <=> Deoxyinosine + Ammonia (R02556, EC 3.5.4.4). Catalysed by adenosine deaminase: CCDC5079_3062.
- Deoxyadenosine <=> Adenine. Deoxyadenosine + Orthophosphate <=> Adenine + 2-Deoxy-D-ribose 1-phosphate (R02557, EC 2.4.2.1). Catalysed by purine-nucleoside phosphorylase: CCDC5079_3055.
- Methanethiol <=> Dimethyl sulfide. S-Adenosyl-L-methionine + Methanethiol <=> S-Adenosyl-L-homocysteine + Dimethyl sulfide (R11546, EC 2.1.1.334). Catalysed by methanethiol S-methyltransferase: CCDC5079_2988.
- Cob(I)yrinate a,c diamide <=> Adenosyl cobyrinate a,c diamide. Cob(I)yrinate a,c diamide + ATP <=> Adenosyl cobyrinate a,c diamide + Triphosphate (R05220, EC 2.5.1.17). Catalysed by cob(I)alamin adenosyltransferase: CCDC5079_1216; cob(I)alamin adenosyltransferase: CCDC5079_2611.
- 1-(5'-Phosphoribosyl)-5-amino-4-imidazolecarboxamide <=> 5-Amino-4-imidazolecarboxyamide. 1-(5'-Phosphoribosyl)-5-amino-4-imidazolecarboxamide + Diphosphate <=> 5-Amino-4-imidazolecarboxyamide + 5-Phospho-alpha-D-ribose 1-diphosphate (R04378, EC 2.4.2.7). Catalysed by adenine phosphoribosyltransferase: CCDC5079_2383.
- Hypoxanthine <=> Deoxyinosine. Deoxyinosine + Orthophosphate <=> Hypoxanthine + 2-Deoxy-D-ribose 1-phosphate (R02748, EC 2.4.2.1). Catalysed by purine-nucleoside phosphorylase: CCDC5079_3055.
- IMP <=> Hypoxanthine. IMP + Diphosphate <=> Hypoxanthine + 5-Phospho-alpha-D-ribose 1-diphosphate (R01132, EC 2.4.2.8). Catalysed by hypoxanthine phosphoribosyltransferase: CCDC5079_3359.
- IMP <=> GMP. IMP + Ammonia + NADP+ <=> GMP + NADPH + H+ (R01134, EC 1.7.1.7). Catalysed by GMP reductase: CCDC5079_1700.
- Dimethylallyl diphosphate <=> tRNA containing 6-isopentenyladenosine. Dimethylallyl diphosphate + tRNA adenine <=> Diphosphate + tRNA containing 6-isopentenyladenosine (R01122, EC 2.5.1.75). Catalysed by tRNA dimethylallyltransferase: CCDC5079_2503.
- 3-Methyl-2-oxobutanoic acid <=> L-Valine. L-Valine + Pyruvate <=> 3-Methyl-2-oxobutanoic acid + L-Alanine (R01215, EC 2.6.1.66). Catalysed by alanine-synthesizing transaminase: CCDC5079_0314.
- 3-Methyl-2-oxobutanoic acid <=> [Dihydrolipoyllysine-residue (2-methylpropanoyl)transferase] S-(2-methylpropanoyl)dihydrolipoyllysine. 3-Methyl-2-oxobutanoic acid + Enzyme N6-(lipoyl)lysine <=> [Dihydrolipoyllysine-residue (2-methylpropanoyl)transferase] S-(2-methylpropanoyl)dihydrolipoyllysine + CO2 (R01701, EC 1.2.4.4). Catalysed by 2-oxoisovalerate dehydrogenase E1 component subunit alpha: CCDC5079_2301; 2-oxoisovalerate dehydrogenase E1 component subunit beta: CCDC5079_2300.
- 2-Oxobutanoate <=> 2-(alpha-Hydroxypropyl)thiamine diphosphate. 2-Oxobutanoate + Thiamin diphosphate <=> 2-(alpha-Hydroxypropyl)thiamine diphosphate + CO2 (R10996, EC 1.2.4.4). Catalysed by 2-oxoisovalerate dehydrogenase E1 component subunit alpha: CCDC5079_2301; 2-oxoisovalerate dehydrogenase E1 component subunit beta: CCDC5079_2300.
- 2-(alpha-Hydroxypropyl)thiamine diphosphate <=> Enzyme N6-(S-propyldihydrolipoyl)lysine. 2-(alpha-Hydroxypropyl)thiamine diphosphate + Enzyme N6-(lipoyl)lysine <=> Enzyme N6-(S-propyldihydrolipoyl)lysine + Thiamin diphosphate (R10997, EC 1.2.4.4). Catalysed by 2-oxoisovalerate dehydrogenase E1 component subunit alpha: CCDC5079_2301; 2-oxoisovalerate dehydrogenase E1 component subunit beta: CCDC5079_2300.
- (S)-3-Methyl-2-oxopentanoic acid <=> [Dihydrolipoyllysine-residue (2-methylpropanoyl)transferase] S-(2-methylbutanoyl)dihydrolipoyllysine. (S)-3-Methyl-2-oxopentanoic acid + Enzyme N6-(lipoyl)lysine <=> [Dihydrolipoyllysine-residue (2-methylpropanoyl)transferase] S-(2-methylbutanoyl)dihydrolipoyllysine + CO2 (R04225, EC 1.2.4.4). Catalysed by 2-oxoisovalerate dehydrogenase E1 component subunit alpha: CCDC5079_2301; 2-oxoisovalerate dehydrogenase E1 component subunit beta: CCDC5079_2300.
- (S)-2-Methylbutanoyl-CoA <=> [Dihydrolipoyllysine-residue (2-methylpropanoyl)transferase] S-(2-methylbutanoyl)dihydrolipoyllysine. (S)-2-Methylbutanoyl-CoA + Enzyme N6-(dihydrolipoyl)lysine <=> CoA + [Dihydrolipoyllysine-residue (2-methylpropanoyl)transferase] S-(2-methylbutanoyl)dihydrolipoyllysine (R03174, EC 2.3.1.168). Catalysed by 2-oxoisovalerate dehydrogenase E2 component (dihydrolipoyl transacylase): CCDC5079_2299.
- D-Fructose 1-phosphate <=> Glycerone phosphate. D-Fructose 1-phosphate <=> Glycerone phosphate + D-Glyceraldehyde (R02568, EC 4.1.2.13). Catalysed by fructose-bisphosphate aldolase, class II: CCDC5079_0339.
- beta-D-Glucose <=> beta-D-Glucose 6-phosphate. ATP + beta-D-Glucose <=> ADP + beta-D-Glucose 6-phosphate (R01600, EC 2.7.1.2). Catalysed by glucokinase: CCDC5079_0607.
- beta-D-Glucose <=> beta-D-Glucose 6-phosphate. Polyphosphate + beta-D-Glucose <=> Polyphosphate + beta-D-Glucose 6-phosphate (R02187, EC 2.7.1.63). Catalysed by polyphosphate glucokinase: CCDC5079_2483.
- CTP <=> CMP. CTP + H2O <=> CMP + Diphosphate (R00515, EC 3.6.1.9, 3.6.1.-). Catalysed by nucleoside triphosphate diphosphatase: CCDC5079_0944; nucleoside triphosphate pyrophosphatase: CCDC5079_3029.
- Cytidine <=> Uridine. Cytidine + H2O <=> Uridine + Ammonia (R01878, EC 3.5.4.5). Catalysed by cytidine deaminase: CCDC5079_3064.
- CDP <=> CMP. ATP + CMP <=> ADP + CDP (R00512, EC 2.7.4.25). Catalysed by CMP/dCMP kinase: CCDC5079_1588.
- dCTP <=> dUTP. dCTP + H2O <=> dUTP + Ammonia (R02325, EC 3.5.4.13). Catalysed by dCTP deaminase: CCDC5079_0299.
- dUDP <=> dUMP. ATP + dUMP <=> ADP + dUDP (R02098, EC 2.7.4.9). Catalysed by dTMP kinase: CCDC5079_2997.
- (S)-5-Amino-3-oxohexanoic acid <=> L-3-Aminobutyryl-CoA. (S)-5-Amino-3-oxohexanoic acid + Acetyl-CoA <=> L-3-Aminobutyryl-CoA + Acetoacetate (R10564, EC 2.3.1.247). Catalysed by 3-keto-5-aminohexanoate cleavage enzyme: CCDC5079_1594.
- D-Proline <=> 1-Pyrroline-2-carboxylate. D-Proline + Oxygen <=> 1-Pyrroline-2-carboxylate + Hydrogen peroxide (R02894, EC 1.4.3.3). Catalysed by D-amino-acid oxidase: CCDC5079_1761.
- L-Serine <=> Dehydroalanine. L-Serine <=> Dehydroalanine + H2O (R00590, EC 4.3.1.17). Catalysed by L-serine dehydratase: CCDC5079_0062.
- L-Serine <=> L-Cysteine. L-Serine + Hydrogen sulfide <=> L-Cysteine + H2O (R00891, EC 4.2.1.22). Catalysed by cystathionine beta-synthase: CCDC5079_0995.
